allOutput (diCenzo-GC/S_meliloti_pSymA_swapping): Purine metabolism
Organism: an organism or community that the file does not name
72 reactions and 104 genes.
The model file names no subsystems; reactions are grouped by the subsystem or pathway that their identifiers have in BiGG, VMH, KEGG or MetaCyc, so a group may be only a fragment of its pathway.

reaction | equation | compartment | EC | gene rule | PMID
rxn00379_c0: ATP:sulfate adenylyltransferase | H+ + ATP + Sulfate <=> PPi + APS | cytosol | 2.7.7.4 | (smc00091 or sma0855 or smb21223) or (smb21224 or smc00090 or sma0857) | -
rxn00361_c0: ATP:adenylylsulfate 3'-phosphotransferase | ATP + APS <=> ADP + 3-phosphoadenylylsulfate | cytosol | 2.7.1.25 | smb21224 or sma0857 | -
rxn00303_c0: ATP:GTP 3'-pyrophosphotransferase | ATP + GTP <=> AMP + Guanosine 5'-triphosphate,3'-diphosphate | cytosol | 2.7.6.5 | smc02659 | -
rxn00242_c0: Guanosine-3',5'-bis(diphosphate) 3'-pyrophosphohydrolase | H2O + Guanosine 3',5'-bis(diphosphate) => PPi + GDP | cytosol | 3.1.7.2 | smc02659 | -
rxn01746_c0: Allantoate amidinohydrolase | H2O + Allantoate <=> Ureidoglycolate + Urea | cytosol | 3.5.3.4 | smb21283 | -
rxn00101_c0: Urea amidohydrolase | 2 H+ + H2O + Urea => CO2 + 2 NH3 | cytosol | 3.5.1.5 | (smc01942 and smc01831 and smc01830 and smc01832) or (smc01939 and smc01941 and smc01837) | -
rxn00562: (-)-Ureidoglycolate urea-lyase | Ureidoglycolate <=> Glyoxalate + Urea | cytosol | 4.3.2.3 | smb20873 | -
rxn00327_c0: Ureidoglycolate amidohydrolase (decarboxylating) | 2 H+ + H2O + Ureidoglycolate => CO2 + Glyoxalate + 2 NH3 | cytosol | 3.5.1.116, 3.5.3.19 | smb20873 or smb20677 | -
rxn02102_c0: (S)-Ureidoglycolate:NAD+ oxidoreductase | NAD + Ureidoglycolate <=> H+ + NADH + Oxalurate | cytosol | 1.1.1.154, 1.1.1.350 | sma1459 | -
rxn02103_c0: (S)-Ureidoglycolate:NADP+ oxidoreductase | NADP + Ureidoglycolate <=> H+ + NADPH + Oxalurate | cytosol | 1.1.1.154 | sma1459 | -
rxn03842: Ureidoglycine aminohydrolase | H2O + Ureidoglycine <=> NH3 + Ureidoglycolate | cytosol | 3.5.3.-, 3.5.3.26 | smb20864 | -
rxn01127_c0: ATP:AMP phosphotransferase | ATP + dAMP <=> ADP + dADP | cytosol | 2.7.4.11, 2.7.4.3 | smc01288 | -
rxn00839_c0: ATP:nucleoside-diphosphate phosphatransferase | ATP + dADP <=> ADP + dATP | cytosol | 2.7.4.6 | smc00595 | -
rxn01507_c0: 2'-Deoxyadenosine 5'-monophosphate phosphohydrolase | H2O + dAMP <=> H+ + Phosphate + Deoxyadenosine | cytosol | 3.1.3.5 | smc04018 | -
rxn01858_c0: Deoxyadenosine aminohydrolase | H+ + H2O + Deoxyadenosine => NH3 + Deoxyinosine | cytosol | 3.5.4.4 | smc04120 | -
rxn01985_c0: Deoxyinosine:orthophosphate ribosyltransferase | H+ + Phosphate + Deoxyinosine <=> deoxyribose-1-phosphate + HYXN | cytosol | 2.4.2.1, 2.4.2.4 | smc00850 or smc04123 | -
rxn00836_c0: IMP:pyrophosphate phosphoribosyltransferase | PRPP + HYXN => PPi + IMP | cytosol | 2.4.2.8 | smc00719 | -
rxn00832_c0: IMP 1,2-hydrolase (decyclizing) | H2O + IMP <=> FAICAR | cytosol | 2.1.2.3, 3.5.4.10 | smc04088 and smc04088 | -
rxn03137_c0: 10-Formyltetrahydrofolate:5'-phosphoribosyl-5-amino-4- | 10-Formyltetrahydrofolate + AICAR <=> Tetrahydrofolate + FAICAR | cytosol | 2.1.2.3 | smc04088 and smc04088 | -
rxn03004_c0: 10-Formyltetrahydrofolate:5'-phosphoribosylglycinamide | 10-Formyltetrahydrofolate + GAR <=> H+ + Tetrahydrofolate + N-Formyl-GAR | cytosol | 2.1.2.2 | smc00614 | -
rxn03084_c0: 5'-Phosphoribosylformylglycinamide:L-glutamine amido-ligase | ATP + H2O + L-Glutamine + N-Formyl-GAR => H+ + ADP + Phosphate + L-Glutamate + 5'-Phosphoribosylformylglycinamidine | cytosol | 6.3.5.3 | smc00494 and smc00488 and smc00493 | -
rxn02937_c0: 2-(Formamido)-N1-(5-phosphoribosyl)acetamidine cyclo-ligase | ATP + 5'-Phosphoribosylformylglycinamidine <=> H+ + ADP + Phosphate + AIR | cytosol | 6.3.3.1 | smc00615 | -
rxn00834_c0: IMP:NAD+ oxidoreductase | H2O + NAD + IMP <=> H+ + NADH + XMP | cytosol | 1.1.1.205 | smc00815 | -
rxn00917_c0: Xanthosine-5'-phosphate:L-glutamine amido-ligase (AMP-forming) | ATP + H2O + L-Glutamine + XMP => H+ + PPi + L-Glutamate + AMP + GMP | cytosol | 6.3.5.2 | smc00394 | -
rxn00239_c0: ATP:(d)GMP phosphotransferase | ATP + GMP <=> ADP + GDP | cytosol | 2.7.4.8 | smc00577 or smb21170 | -
rxn00913_c0: Guanosine 5'-monophosphate phosphohydrolase | H2O + GMP => H+ + Phosphate + Guanosine | cytosol | 3.1.3.5 | smc04018 | -
rxn01548_c0: guanosine:orthophosphate ribosyltransferase | H+ + Phosphate + Guanosine <=> Guanine + Ribose 1-phosphate | cytosol | 2.4.2.1, 2.4.2.15 | smc00850 or smc04123 | -
rxn01446_c0: Deoxyguanosine:orthophosphate ribosyltransferase | H+ + Phosphate + Deoxyguanosine <=> Guanine + deoxyribose-1-phosphate | cytosol | 2.4.2.1, 2.4.2.4 | smc00850 or smc04123 | -
rxn00915_c0: GMP:pyrophosphate phosphoribosyltransferase | Guanine + PRPP => PPi + GMP | cytosol | 2.4.2.22, 2.4.2.7, 2.4.2.8 | smc00719 or smc00945 | -
rxn01226_c0: Guanosine ribohydrolase | H2O + Guanosine <=> Guanine + D-Ribose | cytosol | 3.2.2.1, 3.2.2.8 | smc03175 or smc01105 or smb21277 | -
rxn00927_c0: Adenosine ribohydrolase | H2O + Adenosine <=> Adenine + D-Ribose | cytosol | 3.2.2.1, 3.2.2.7, 3.2.2.8 | smc03175 or smc01105 or smb21277 | -
rxn01299_c0: Inosine ribohydrolase | H2O + Inosine <=> D-Ribose + HYXN | cytosol | 3.2.2.1, 3.2.2.2, 3.2.2.8 | smc03175 or smc01105 or smb21277 | -
rxn01545_c0: Xanthosine ribohydrolase | H2O + Xanthosine <=> XAN + D-Ribose | cytosol | 3.2.2.1, 3.2.2.8 | smc03175 or smc01105 or smb21277 | -
rxn01649_c0: Xanthosine:orthophosphate ribosyltransferase | H+ + Phosphate + Xanthosine <=> Ribose 1-phosphate + XAN | cytosol | 2.4.2.-, 2.4.2.1 | smc00850 or smc04123 | -
rxn01522_c0: xanthine:NAD+ oxidoreductase | H2O + NAD + XAN => H+ + NADH + Urate | cytosol | 1.1.1.204, 1.17.1.4 | (sma2041 and (smb20846 or smb21287 or sma2037) and sma5011) or (smb21011 or smb21286) or (smb21557 or smb21338 or smb20396 or sma2351) | -
rxn01297_c0: Xanthine:NAD+ oxidoreductase | H2O + NAD + HYXN <=> H+ + NADH + XAN | cytosol | 1.17.1.4 | sma2041 or (smb21011 or smb21286) or (smb20846 or smb21287 or sma2037) or (smb21557 or smb21338 or smb20396 or sma2351) or sma5011 | -
rxn01544_c0: XMP:pyrophosphate phosphoribosyltransferase | XAN + PRPP => PPi + XMP | cytosol | 2.4.2.22, 2.4.2.8 | smc00719 or smc00945 | -
rxn01961_c0: Xanthosine 5'-phosphate phosphohydrolase | H2O + XMP => H+ + Phosphate + Xanthosine | cytosol | 3.1.3.5 | smc04018 | -
rxn01138_c0: Adenosine:orthophosphate ribosyltransferase | H+ + Phosphate + Adenosine <=> Adenine + Ribose 1-phosphate | cytosol | 2.4.2.1 | smc00850 or smc04123 | -
rxn00926_c0: Adenine aminohydrolase | H+ + H2O + Adenine => NH3 + HYXN | cytosol | 3.5.4.2 | sma1718 or smc01533 or smb21278 or sma1715 | -
rxn01358_c0: inosine:orthophosphate ribosyltransferase | H+ + Phosphate + Inosine <=> Ribose 1-phosphate + HYXN | cytosol | 2.4.2.1, 2.4.2.15 | smc00850 or smc04123 | -
rxn00131_c0: AMP phosphoribohydrolase | H2O + AMP <=> Adenine + ribose-5-phosphate | cytosol | 3.2.2.4 | smc02386 | -
rxn00139_c0: AMP:pyrophosphate phosphoribosyltransferase | Adenine + PRPP => PPi + AMP | cytosol | 2.4.2.7, 2.4.2.8 | smc02698 | -
rxn01859_c0: Deoxyadenosine:orthophosphate ribosyltransferase | H+ + Phosphate + Deoxyadenosine <=> deoxyribose-1-phosphate + Adenine | cytosol | 2.4.2.1 | smc00850 or smc04123 | -
rxn01225_c0: Guanine aminohydrolase | H+ + H2O + Guanine => NH3 + XAN | cytosol | 3.5.4.3 | smb20849 or smb21293 | -
rxn00838_c0: IMP:L-aspartate ligase (GDP-forming) | L-Aspartate + GTP + IMP => 2 H+ + Phosphate + GDP + Adenylosuccinate | cytosol | 6.3.4.4 | smc00643 | -
rxn00800_c0: N6-(1,2-Dicarboxyethyl)AMP AMP-lyase | Adenylosuccinate <=> Fumarate + AMP | cytosol | 4.3.2.2 | smc00508 | -
rxn03136_c0: 1-(5'-Phosphoribosyl)-5-amino-4-(N-succinocarboxamide)-imidazole | SAICAR <=> Fumarate + AICAR | cytosol | 4.3.2.2 | smc00508 | -
rxn00831_c0: Inosine 5'-monophosphate phosphohydrolase | H2O + IMP => H+ + Phosphate + Inosine | cytosol | 3.1.3.5, 3.1.3.99 | smc04018 | -
rxn02521_c0: 2',3'-Cyclic AMP 3'-nucleotidohydrolase | H2O + 2',3'-Cyclic AMP => 3'-AMP | cytosol | 3.1.4.16 | smc04449 | -
rxn03147_c0: 1-(5-Phosphoribosyl)-5-amino-4-carboxyimidazole:L-aspartate ligase | ATP + 5'-Phosphoribosyl-4-carboxy-5-aminoimidazole + L-Aspartate => 2 H+ + ADP + Phosphate + SAICAR | cytosol | 6.3.2.6 | smc00495 | -
rxn00515_c0: ATP:nucleoside-diphosphate phosphatransferase | ATP + IDP <=> ADP + ITP | cytosol | 2.7.4.6 | smc00595 | -
rxn03483_c0: 2',3'-Cyclic GMP 3'-nucleotidohydrolase | H2O + 2',3'-Cyclic GMP => Gp | cytosol | 3.1.4.16 | smc04449 | -
rxn00790_c0: 5-Phosphoribosylamine:pyrophosphate phosphoribosyltransferase | H2O + L-Glutamine + PRPP => PPi + L-Glutamate + 5-Phosphoribosylamine | cytosol | 2.4.2.14 | smc00554 | -
rxn02895_c0: 5-Phospho-D-ribosylamine:glycine ligase (ADP-forming) | Glycine + ATP + 5-Phosphoribosylamine => H+ + ADP + Phosphate + GAR | cytosol | 6.3.4.13 | smc00993 | -
rxn00097_c0: ATP:AMP phosphotransferase | ATP + AMP <=> 2 ADP | cytosol | 2.7.4.3 | smc01288 | -
rxn02938_c0: 1-(5-Phospho-D-ribosyl)-5-amino-4-imidazolecarboxylate carboxy-lyase | H+ + 5'-Phosphoribosyl-4-carboxy-5-aminoimidazole => CO2 + AIR | cytosol | 4.1.1.21 | smc04002 or smc04001 | -
rxn00065_c0: ATP pyrophosphate-lyase (cyclizing) | ATP => PPi + cAMP | cytosol | 4.6.1.1 | sma2357 or smb20300 or smc04307 or sma1965 or sma1591 or smc01491 or smc02285 or sma1046 or sma0464 or smb21257 or smc03985 or smc03937 or smb20707 or smc01818 or sma1789 or smc04292 or smc04343 or sma0601 or sma1583 or smb20539 or smc04172 or smc03099 or smb21258 or smb20358 or sma0664 or smb20257 or smc00621 or smc02176 or smb20702 or smc01198 or smc00339 or smb20776 | -
rxn01445_c0: 2'-Deoxyguanosine 5'-monophosphate phosphohydrolase | H2O + dGMP => H+ + Phosphate + Deoxyguanosine | cytosol | 3.1.3.5 | smc04018 | -
rxn01352_c0: dGTP triphosphohydrolase | H2O + dGTP <=> H+ + Deoxyguanosine + Triphosphate | cytosol | 3.1.5.1 | smc02074 | -
rxn01509_c0: ATP:(d)GMP phosphotransferase | ATP + dGMP <=> ADP + dGDP | cytosol | 2.7.4.12, 2.7.4.8 | smc00577 or smb21170 | -
rxn01353_c0: ATP:nucleoside-diphosphate phosphatransferase | ATP + dGDP <=> ADP + dGTP | cytosol | 2.7.4.6 | smc00595 | -
rxn00132_c0: Adenosine 5'-monophosphate phosphohydrolase | H2O + AMP => H+ + Phosphate + Adenosine | cytosol | 3.1.3.5 | smc04018 | -
rxn01137_c0: Adenosine aminohydrolase | H+ + H2O + Adenosine => NH3 + Inosine | cytosol | 3.5.4.4 | smc04120 | -
rxn00237_c0: ATP:nucleoside-diphosphate phosphatransferase | ATP + GDP <=> ADP + GTP | cytosol | 2.7.4.6 | smc00595 | -
rxn00062_c0: ATP phosphohydrolase (protein-secreting) | ATP + H2O => H+ + ADP + Phosphate | cytosol | 3.6.1.15, 3.6.1.3, 3.6.1.5 | unknown gene | -
rxn04457_c0: rxn04457 | H+ + 5-Hydroxy-2-oxo-4-ureido-2,5-dihydro-1H-imidazole-5-carboxylate => CO2 + (R)-Allantoin | cytosol | - | unknown gene | -
rxn02761_c0: (S)(+)-Allantoin racemase | Allantoin <=> (R)-Allantoin | cytosol | 5.1.99.3 | smc02427 or sma1652 | -
rxn04456_c0: rxn04456 | H+ + 5-Hydroxy-2-oxo-4-ureido-2,5-dihydro-1H-imidazole-5-carboxylate => CO2 + Allantoin | cytosol | 4.1.1.- | unknown gene | -
rxn00114: ATP:carbamate phosphotransferase | ATP + CO2 + NH3 <=> H+ + ADP + Carbamoylphosphate | cytosol | 2.7.2.2 | sma0697 | -
rxn05231: Ribonucleotide reductase: ADP | ADP + trdrd => H2O + trdox + dADP | cytosol | 1.17.4.1 | smc01237 | -
rxn05233: Ribonucleotide reductase: GDP | trdrd + GDP => H2O + trdox + dGDP | cytosol | 1.17.4.1 | smc01237 | -

Genes: smc00615, smc00850, smc04123, smb20873, smb20677, smc04120, smc00091, sma0855, smb21223, smb21224, smc00090, sma0857, smc04088, smc00719, smc00945, smc00595, smc02659, smb21283, smc01288, sma1459, smc04018, smc00577, smb21170, smc00508, smc04449, smc00495, sma2041, smb20846, smb21287, sma2037, sma5011, smb21011, smb21286, smb21557, smb21338, smb20396, sma2351, smc00494, smc00488, smc00493, smc03175, smc01105, smb21277, smc00394, smc02427, sma1652, smc00554, smc00815, sma1718, smc01533, smb21278, sma1715, smc02386, smc04002, smc04001, smc02698, smc00643, sma2357, smb20300, smc04307, sma1965, sma1591, smc01491, smc02285, sma1046, sma0464, smb21257, smc03985, smc03937, smb20707, smc01818, sma1789, smc04292, smc04343, sma0601, sma1583, smb20539, smc04172, smc03099, smb21258, smb20358, sma0664, smb20257, smc00621, smc02176, smb20702, smc01198, smc00339, smb20776, smc00614, smb20849, smb21293, smc02074, smc00993, smc01942, smc01831, smc01830, smc01832, smc01939, smc01941, smc01837, sma0697, smc01237, smb20864